# Cardiolipin Biosynthesis CL(18:1(11Z)/18:1(9Z)/22:5(7Z,10Z,13Z,16Z,19Z)/20:4(5Z,8Z,11Z,14Z)) (SMP0078856, PW079872)

Organism: Bos taurus
Category: Metabolic

## Summary
Cardiolipin (CL) is an important component of the inner mitochondrial membrane where it constitutes about 20% of the total lipid composition. It is essential for the optimal function of numerous enzymes that are involved in mitochondrial energy metabolism. (Wikipedia) Cardiolipin biosynthesis occurs mainly in the mitochondria, but there also exists an alternative synthesis route for CDP-diacylglycerol that takes place in the endoplasmic reticulum. This second route may supplement this pathway. All membrane-localized enzymes are coloured dark green in the image. First, dihydroxyacetone phosphate (or glycerone phosphate) from glycolysis is used by the cytosolic enzyme glycerol-3-phosphate dehydrogenase [NAD(+)] to synthesize sn-glycerol 3-phosphate. Second, the mitochondrial outer membrane enzyme glycerol-3-phosphate acyltransferase esterifies an acyl-group to the sn-1 position of sn-glycerol 3-phosphate to form 1-acyl-sn-glycerol 3-phosphate (lysophosphatidic acid or LPA). Third, the enzyme 1-acyl-sn-glycerol-3-phosphate acyltransferase converts LPA into phosphatidic acid (PA or 1,2-diacyl-sn-glycerol 3-phosphate) by esterifying an acyl-group to the sn-2 position of the glycerol backbone. PA is then transferred to the inner mitochondrial membrane to continue cardiolipin synthesis. Fourth, magnesium-dependent phosphatidate cytidylyltransferase catalyzes the conversion of PA into CDP-diacylglycerol. Fifth, CDP-diacylglycerol--glycerol-3-phosphate 3-phosphatidyltransferase synthesizes phosphatidylglycerophosphate (PGP). Sixth, phosphatidylglycerophosphatase and protein-tyrosine phosphatase dephosphorylates PGP to form phosphatidylglycerol (PG). Last, cardiolipin synthase catalyzes the synthesis of cardiolipin by transferring a phosphatidyl group from a second CDP-diacylglycerol to PG. It requires a divalent metal cation cofactor.

## Proteins
Glycerol-3-phosphate dehydrogenase [NAD(+)], cytoplasmic (GPD1, Q5EA88); Phosphatidate cytidylyltransferase 2 (CDS2, A0JNC1); Dihydroxyacetone phosphate acyltransferase (GNPAT, A4IF87); CDP-diacylglycerol--glycerol-3-phosphate 3-phosphatidyltransferase, mitochondrial (PGS1, Q2KJ28); CRLS1 protein (CRLS1, A5PJS7); Protein tyrosine phosphatase, mitochondrial 1 (PTPMT1, Q2NKZ7); 1-acyl-sn-glycerol-3-phosphate acyltransferase delta (AGPAT4, Q5E9R2)

## Metabolites
CDP-DG(18:1(11Z)/18:1(9Z)); CDP-DG(22:5(7Z,10Z,13Z,16Z,19Z)/20:4(5Z,8Z,11Z,14Z)); CL(18:1(11Z)/18:1(9Z)/22:5(7Z,10Z,13Z,16Z,19Z)/20:4(5Z,8Z,11Z,14Z)); Coenzyme A; Cytidine monophosphate; Cytidine triphosphate; Dihydroxyacetone phosphate; Glycerol 3-phosphate; Hydrogen Ion; LPA(18:1(11Z)/0:0); NAD; NADH; Oleoyl-CoA; PA(18:1(11Z)/18:1(9Z)); PG(18:1(11Z)/18:1(9Z)); PGP(18:1(11Z)/18:1(9Z)); Phosphate; Pyrophosphate; Water; cis-Vaccenoyl-CoA

## Reactions and transport
1. NADH + Dihydroxyacetone phosphate + Hydrogen Ion => NAD + Glycerol 3-phosphate; catalyst: Glycerol-3-phosphate dehydrogenase [NAD(+)], cytoplasmic (GPD1)
2. Glycerol 3-phosphate + cis-Vaccenoyl-CoA => Coenzyme A + LPA(18:1(11Z)/0:0); catalyst: Dihydroxyacetone phosphate acyltransferase (GNPAT)
3. Oleoyl-CoA + LPA(18:1(11Z)/0:0) => Coenzyme A + PA(18:1(11Z)/18:1(9Z)); catalyst: 1-acyl-sn-glycerol-3-phosphate acyltransferase delta (AGPAT4)
4. Transport: PA(18:1(11Z)/18:1(9Z)) [Mitochondrial Outer Membrane] => PA(18:1(11Z)/18:1(9Z)) [Mitochondrial Inner Membrane]
5. Cytidine triphosphate + PA(18:1(11Z)/18:1(9Z)) => CDP-DG(18:1(11Z)/18:1(9Z)) + Pyrophosphate; catalyst: Phosphatidate cytidylyltransferase 2 (CDS2); EC 2.7.7.41
6. CDP-DG(18:1(11Z)/18:1(9Z)) + Glycerol 3-phosphate => Cytidine monophosphate + PGP(18:1(11Z)/18:1(9Z)); catalyst: CDP-diacylglycerol--glycerol-3-phosphate 3-phosphatidyltransferase, mitochondrial (PGS1); EC 2.7.8.5
7. PGP(18:1(11Z)/18:1(9Z)) + Water => PG(18:1(11Z)/18:1(9Z)) + Phosphate; catalyst: Protein tyrosine phosphatase, mitochondrial 1 (PTPMT1)
8. CDP-DG(22:5(7Z,10Z,13Z,16Z,19Z)/20:4(5Z,8Z,11Z,14Z)) + PG(18:1(11Z)/18:1(9Z)) => Cytidine monophosphate + CL(18:1(11Z)/18:1(9Z)/22:5(7Z,10Z,13Z,16Z,19Z)/20:4(5Z,8Z,11Z,14Z)); catalyst: CRLS1 protein (CRLS1)

## Linked pathways
Glycolysis via Dihydroxyacetone phosphate